Ubiquinone and other terpenoid-quinone biosynthesis in Streptococcus pneumoniae 2070109
Subsystem of AGORA2 Streptococcus pneumoniae 2070109, a genome-scale metabolic model of Streptococcus pneumoniae 2070109, version 2.01. It holds 21 reactions and 1 gene.

1. oxidoreductase, EC 1.14.13.-
   2-Octaprenyl-3-methyl-6-methoxy-1,4-benzoquinone + NADPH + O2 => H2O + NADP+ + 2-Octaprenyl-3-methyl-5-hydroxy-6-methoxy-1,4-benzoquinone  (cytosol)

2. 3-demethylubiquinone-9 3-o-methyltransferase, EC 2.1.1.64
   S-Adenosyl-L-methionine + 2-Octaprenyl-3-methyl-5-hydroxy-6-methoxy-1,4-benzoquinone <=> S-Adenosyl-L-homocysteine + Ubiquinone-8  (cytosol)

3. S-adenosylmethione:2-demthylmenaquinone methyltransferase (menaquinone 7), reversed, EC 2.1.1.163
   S-Adenosyl-L-homocysteine + H+ + Menaquinone 7 => 2-Demethylmenaquinone 7 + S-Adenosyl-L-methionine  (cytosol)

4. 1,4-dihydroxy-2-naphthoate polyprenyltransferase, EC 2.5.1.74
   2-Demethylmenaquinone 7 + CO2 + NADH + Diphosphate => 1,4-Dihydroxy-2-naphthoate + all-trans-Heptaprenyl diphosphate + NAD+  (cytosol)

5. 1,4-dihydroxy-2-naphthoate octaprenyltransferase, EC 2.5.1.74
   1,4-Dihydroxy-2-naphthoate + H+ + all-trans-Octaprenyl diphosphate => 2-Demethylmenaquinol 8 + CO2 + Diphosphate  (cytosol)

6. S-adenosylmethione:2-demthylmenaquinone methyltransferase (menaquinone 8)
   2-Demethylmenaquinone 8 + S-Adenosyl-L-methionine <=> S-Adenosyl-L-homocysteine + H+ + Menaquinone 8  (cytosol)
   Genes: 914132.3.1449.peg

7. 3-Dimethylubiquinonol 3-methyltransferase, EC 2.1.1.64
   2-Octaprenyl-3-methyl-5-hydroxy-6-methoxy-1,4-benzoquinol + S-Adenosyl-L-methionine => S-Adenosyl-L-homocysteine + H+ + Ubiquinol-8  (cytosol)

8. 2-octaprenyl-6-hydroxyphenol methylase, EC 2.1.1.222, 2.1.1.64
   2-Octaprenyl-6-hydroxyphenol + S-Adenosyl-L-methionine => 2-Octaprenyl-6-methoxyphenol + S-Adenosyl-L-homocysteine + H+  (cytosol)

9. 2-octaprenyl-6-methoxyphenol hydroxylase, EC 1.14.13.-
   2-Octaprenyl-6-methoxyphenol + O2 => 2-Octaprenyl-6-methoxy-1,4-benzoquinone + H2O  (cytosol)

10. 2-octaprenyl-6-methoxyphenol hydroxylase (anaerobic), EC 1.14.13.-
   2-Octaprenyl-6-methoxyphenol + 2 ATP + 3 H2O + NAD+ => 2-Octaprenyl-6-methoxy-1,4-benzoquinol + 2 ADP + 3 H+ + NADH + 2 phosphate  (cytosol)

11. 2-Octaprenyl-6-methoxy-benzoquinol methylase, EC 2.1.1.201
   2-Octaprenyl-6-methoxy-1,4-benzoquinol + S-Adenosyl-L-methionine => 2-Octaprenyl-3-methyl-6-methoxy- 1,4-benzoquinol + S-Adenosyl-L-homocysteine + H+  (cytosol)

12. 2-Octaprenyl-3-methyl-6-methoxy-1,4-benzoquinol hydroxylase (anaerobic), EC 1.14.13.-
   2-Octaprenyl-3-methyl-6-methoxy- 1,4-benzoquinol + 2 ATP + 3 H2O + NAD+ => 2-Octaprenyl-3-methyl-5-hydroxy-6-methoxy-1,4-benzoquinol + 2 ADP + 3 H+ + NADH + 2 phosphate  (cytosol)

13. Chorismate pyruvate lyase, EC 4.1.3.40
   chorismate => 4-hydroxybenzoate + Pyruvate  (cytosol)

14. Hydroxybenzoate octaprenyltransferase, EC 2.5.1.39
   4-hydroxybenzoate + all-trans-Octaprenyl diphosphate => 3-Octaprenyl-4-hydroxybenzoate + Diphosphate  (cytosol)

15. Octaprenyl-hydroxybenzoate decarboxylase, EC 4.1.1.-
   3-Octaprenyl-4-hydroxybenzoate + H+ => 2-Octaprenylphenol + CO2  (cytosol)

16. 2-Octaprenylphenol hydroxylase (anaerobic)
   2-Octaprenylphenol + 2 ATP + 3 H2O + NAD+ => 2-Octaprenyl-6-hydroxyphenol + 2 ADP + 3 H+ + NADH + 2 phosphate  (cytosol)

17. 2 succinyl 6 hydroxy 2 4 cyclohexadiene 1 carboxylate synthase, EC 4.2.99.20, 2.2.1.9
   2-Oxoglutarate + H+ + Isochorismate <=> 2-Succinyl-6-hydroxy-2,4-cyclohexadiene-1-carboxylate + CO2 + Pyruvate  (cytosol)

18. O-succinylbenzoate-CoA synthase, EC 4.2.1.-
   2-Succinyl-6-hydroxy-2,4-cyclohexadiene-1-carboxylate => H2O + o-Succinylbenzoate  (cytosol)

19. o-succinylbenzoate-CoA ligase, EC 6.2.1.26
   ATP + CoA + o-Succinylbenzoate => AMP + Diphosphate + O-Succinylbenzoyl-CoA  (cytosol)

20. naphthoate synthase, EC 4.1.3.36
   O-Succinylbenzoyl-CoA => CoA + 1,4-Dihydroxy-2-naphthoate  (cytosol)

21. isochorismate synthase, EC 5.4.99.6
   chorismate <=> Isochorismate  (cytosol)